Result_A_niger_iMA871 (ankueken/SCC): Methylcitrate pathway
Organism: an organism or community that the file does not name
7 reactions and 9 genes.

1. Propanoate:CoA ligase (AMP-forming) (76)
   Propionate + CoA + ATP ⇌ AMP + Pyrophosphate + Propionyl-CoA

2. 2-Methylcitrate synthase (78)
   H2O + Propionyl-CoA + Oxaloacetate ⇌ 2-methyl citrate + CoA
   Genes: g48684

3. 2-methylcitrate hydrolyase (79)
   2-methyl citrate ⇌ H2O + 2-methyl aconitate
   Genes: g53423

4. 2-methylisocitrate dehydratase (80)
   H2O + 2-methyl aconitate ⇌ 2-methyl isocitrate

5. 2-methylisocitrate lyase (81)
   2-methyl isocitrate ⇌ Pyruvate + Succinate
   Genes: g42171

6. Aldehyde dehydrogenase (NAD+) (75)
   H2O + Propionaldehyde + NAD(+) ⇌ NADH + Propionate
   Genes: ((((g57028 or g55742) or g37719) or g57243) or g40734) or g187856

7. Propanoate:CoA ligase (AMP-forming) (77)
   CoA + ATP + Propionate ⇌ Pyrophosphate + Propionyl-CoA + AMP

Genes: g48684, g53423, g57028, g55742, g37719, g57243, g40734, g187856, g42171